One subsystem of SRR9220096.asm1 (Gibbons-Lab/2021_microbiome_course_data), a genome-scale metabolic model of an organism or community that the file does not name: 5 reactions and 6 genes.
The model file names no subsystems; reactions are grouped by the subsystem or pathway that their identifiers have in BiGG, VMH, KEGG or MetaCyc, so a group may be only a fragment of its pathway.

1. Malic enzyme (NADP), EC 1.1.1.40
   L-Malate + NADP+ => CO2 + NADPH + Pyruvate  (cytosol)
   Genes: k141_16_9
   Rhea 18253, 18254; KEGG R00216; MetaNetX MNXR101443

2. Inorganic diphosphatase, EC 3.6.1.1
   H2O + Diphosphate => H+ + 2 Phosphate  (cytosol)
   Genes: k141_35_10 or k141_35_37 or k141_35_40
   Rhea 24576, 24577; KEGG R00004; MetaNetX MNXR100808

3. Inorganic triphosphatase, EC 3.6.1.25
   H2O + Inorganic triphosphate => H+ + Phosphate + Diphosphate  (cytosol)
   Genes: k141_35_10 or k141_35_37
   Rhea 14157, 14158; KEGG R00138; MetaNetX MNXR103069

4. Phosphoenolpyruvate carboxylase, EC 4.1.1.31
   CO2 + H2O + Phosphoenolpyruvate => H+ + Oxaloacetate + Phosphate  (cytosol)
   Genes: k141_60_2
   Rhea 23072, 23073; KEGG R00345; MetaNetX MNXR103096

5. Phosphoenolpyruvate carboxykinase, EC 4.1.1.49
   ATP + Oxaloacetate => ADP + CO2 + Phosphoenolpyruvate  (cytosol)
   Genes: k141_48_22
   Rhea 18617, 18618; KEGG R00341; MetaNetX MNXR103099

Subsystem: Anaplerotic Reactions